One subsystem of Lactobacillus panis DSM 6035 (Tjmoutinho/Lactobacillus), a genome-scale metabolic model of Limosilactobacillus panis DSM 6035: 7 reactions and 6 genes.
The model file names no subsystems; reactions are grouped by the subsystem or pathway that their identifiers have in BiGG, VMH, KEGG or MetaCyc, so a group may be only a fragment of its pathway.

1. ATP:4-amino-5-hydroxymethyl-2-methylpyrimidine 5-phosphotransferase, EC 2.7.1.49
   ATP + Toxopyrimidine <-> ADP + H+ + 4-Amino-5-phosphomethyl-2-methylpyrimidine  (cytosol)
   Genes: 1423782_._3_._peg_._25

2. ATP:4-amino-2-methyl-5-phosphomethylpyrimidine phosphotransferase, EC 2.7.4.7
   ATP + H+ + 4-Amino-5-phosphomethyl-2-methylpyrimidine <-> ADP + 4-Amino-2-methyl-5-diphosphomethylpyrimidine  (cytosol)
   Genes: 1423782_._3_._peg_._25

3. 2-methyl-4-amino-5-hydroxymethylpyrimidine-diphosphate:4-methyl-5-(2-phosphoethyl)-thiazole 2-methyl-4-aminopyridine-5-methenyltransferase, EC 2.5.1.3
   4-Methyl-5--2-phosphoethyl-thiazole + 4-Amino-2-methyl-5-diphosphomethylpyrimidine <-> PPi + Thiamine phosphate  (cytosol)
   Genes: 1423782_._3_._peg_._26

4. ATP:thiamin-phosphate phosphotransferase, EC 2.7.4.16
   ATP + H+ + Thiamine phosphate <-> ADP + TPP  (cytosol)
   Genes: 1423782_._3_._peg_._945

5. ATP:thiamine diphosphotransferase, EC 2.7.6.2
   ATP + Thiamin <-> AMP + TPP + H+  (cytosol)
   Genes: 1423782_._3_._peg_._2033

6. 1-Deoxy-D-xylulose-5-phosphate pyruvate-lyase (carboxylating), EC 2.2.1.7
   Pyruvate + H+ + Glyceraldehyde3-phosphate -> CO2 + 1-deoxy-D-xylulose5-phosphate  (cytosol)
   Genes: 1423782_._3_._peg_._517

7. ATP:4-methyl-5-(2-hydroxyethyl)-thiazole 2-phosphotransferase, EC 2.7.1.50
   ATP + 4-Methyl-5--2-hydroxyethyl-thiazole <-> ADP + H+ + 4-Methyl-5--2-phosphoethyl-thiazole  (cytosol)
   Genes: 1423782_._3_._peg_._24

Subsystem: Thiamine metabolism